Cardiolipin Biosynthesis CL(18:1(11Z)/18:1(11Z)/22:5(7Z,10Z,13Z,16Z,19Z)/22:5(4Z,7Z,10Z,13Z,16Z)) (SMP0070489, PW071505)

Organism: Mus musculus
Category: Metabolic

Description:
Cardiolipin (CL) is an important component of the inner mitochondrial membrane where it constitutes about 20% of the total lipid composition. It is essential for the optimal function of numerous enzymes that are involved in mitochondrial energy metabolism (Wikipedia). Cardiolipin biosynthesis occurs mainly in the mitochondria, but there also exists an alternative synthesis route for CDP-diacylglycerol that takes place in the endoplasmic reticulum. This second route may supplement this pathway. All membrane-localized enzymes are coloured dark green in the image. First, dihydroxyacetone phosphate (or glycerone phosphate) from glycolysis is used by the cytosolic enzyme glycerol-3-phosphate dehydrogenase [NAD(+)] to synthesize sn-glycerol 3-phosphate. Second, the mitochondrial outer membrane enzyme glycerol-3-phosphate acyltransferase esterifies an acyl-group to the sn-1 position of sn-glycerol 3-phosphate to form 1-acyl-sn-glycerol 3-phosphate (lysophosphatidic acid or LPA). Third, the enzyme 1-acyl-sn-glycerol-3-phosphate acyltransferase converts LPA into phosphatidic acid (PA or 1,2-diacyl-sn-glycerol 3-phosphate) by esterifying an acyl-group to the sn-2 position of the glycerol backbone. PA is then transferred to the inner mitochondrial membrane to continue cardiolipin synthesis. Fourth, magnesium-dependent phosphatidate cytidylyltransferase catalyzes the conversion of PA into CDP-diacylglycerol. Fifth, CDP-diacylglycerol--glycerol-3-phosphate 3-phosphatidyltransferase synthesizes phosphatidylglycerophosphate (PGP). Sixth, phosphatidylglycerophosphatase and protein-tyrosine phosphatase dephosphorylates PGP to form phosphatidylglycerol (PG). Last, cardiolipin synthase catalyzes the synthesis of cardiolipin by transferring a phosphatidyl group from a second CDP-diacylglycerol to PG. It requires a divalent metal cation cofactor.

Proteins:
Glycerol-3-phosphate acyltransferase 1, mitochondrial (Gpam, Q61586); Phosphatidylglycerophosphatase and protein-tyrosine phosphatase 1 (Ptpmt1, Q66GT5); CDP-diacylglycerol--glycerol-3-phosphate 3-phosphatidyltransferase, mitochondrial (Pgs1, Q8BHF7); Phosphatidate cytidylyltransferase 2 (Cds2, Q99L43); 1-acyl-sn-glycerol-3-phosphate acyltransferase epsilon (Agpat5, Q9D1E8); Cardiolipin synthase (CMP-forming) (Crls1, Q80ZM8); Glycerol-3-phosphate dehydrogenase [NAD(+)], cytoplasmic (Gpd1, P13707)

Metabolites:
CDP-DG(18:1(11Z)/18:1(11Z)); CDP-DG(22:5(7Z,10Z,13Z,16Z,19Z)/22:5(4Z,7Z,10Z,13Z,16Z)); CL(18:1(11Z)/18:1(11Z)/22:5(7Z,10Z,13Z,16Z,19Z)/22:5(4Z,7Z,10Z,13Z,16Z)); Coenzyme A; Cytidine monophosphate; Cytidine triphosphate; Dihydroxyacetone phosphate; Glycerol 3-phosphate; Hydrogen Ion; LPA(18:1(11Z)/0:0); NAD; NADH; PA(18:1(11Z)/18:1(11Z)); PG(18:1(11Z)/18:1(11Z)); PGP(18:1(11Z)/18:1(11Z)); Phosphate; Pyrophosphate; Water; cis-Vaccenoyl-CoA

Reactions:
1. NADH + Dihydroxyacetone phosphate + Hydrogen Ion => NAD + Glycerol 3-phosphate; catalyst: Glycerol-3-phosphate dehydrogenase [NAD(+)], cytoplasmic (Gpd1)
2. Glycerol 3-phosphate + cis-Vaccenoyl-CoA => Coenzyme A + LPA(18:1(11Z)/0:0); catalyst: Glycerol-3-phosphate acyltransferase 1, mitochondrial (Gpam)
3. LPA(18:1(11Z)/0:0) + cis-Vaccenoyl-CoA => Coenzyme A + PA(18:1(11Z)/18:1(11Z)); catalyst: 1-acyl-sn-glycerol-3-phosphate acyltransferase epsilon (Agpat5)
4. Transport: PA(18:1(11Z)/18:1(11Z)) [Mitochondrial Outer Membrane] => PA(18:1(11Z)/18:1(11Z)) [Mitochondrial Inner Membrane]
5. Cytidine triphosphate + PA(18:1(11Z)/18:1(11Z)) => Pyrophosphate + CDP-DG(18:1(11Z)/18:1(11Z)); catalyst: Phosphatidate cytidylyltransferase 2 (Cds2); EC 2.7.7.41
6. CDP-DG(18:1(11Z)/18:1(11Z)) + Glycerol 3-phosphate => Cytidine monophosphate + PGP(18:1(11Z)/18:1(11Z)); catalyst: CDP-diacylglycerol--glycerol-3-phosphate 3-phosphatidyltransferase, mitochondrial (Pgs1); EC 2.7.8.5
7. Water + PGP(18:1(11Z)/18:1(11Z)) => Phosphate + PG(18:1(11Z)/18:1(11Z)); catalyst: Phosphatidylglycerophosphatase and protein-tyrosine phosphatase 1 (Ptpmt1)
8. CDP-DG(22:5(7Z,10Z,13Z,16Z,19Z)/22:5(4Z,7Z,10Z,13Z,16Z)) + PG(18:1(11Z)/18:1(11Z)) => Cytidine monophosphate + CL(18:1(11Z)/18:1(11Z)/22:5(7Z,10Z,13Z,16Z,19Z)/22:5(4Z,7Z,10Z,13Z,16Z)); catalyst: Cardiolipin synthase (CMP-forming) (Crls1)

Linked pathways:
Glycolysis via Dihydroxyacetone phosphate